One subsystem of Streptococcus_criceti_MAG_01_testmultiplegenomes (TheMEMOLab/SalmonMicrobialGenomeAtlas_SMGA), a genome-scale metabolic model of Streptococcus criceti: 9 reactions and 7 genes.
The model file names no subsystems; reactions are grouped by the subsystem or pathway that their identifiers have in BiGG, VMH, KEGG or MetaCyc, so a group may be only a fragment of its pathway.

1. sucrose phosphate alpha D glucosyltransferase, EC 2.4.1.7
   Phosphate + Sucrose <=> D-Glucose 1-phosphate + D-Fructose  (cytosol)
   Genes: Streptococcus_criceti_MAG_01__testmultiplegenomes.RAST.CDS.815

2. ATP alpha D glucose 1 phosphate adenylyltransferase, EC 2.7.7.27
   ATP + D-Glucose 1-phosphate => Diphosphate + ADPglucose  (cytosol)
   Genes: Streptococcus_criceti_MAG_01__testmultiplegenomes.RAST.CDS.2074 and Streptococcus_criceti_MAG_01__testmultiplegenomes.RAST.CDS.2073

3. alpha alpha Trehalose 6 phosphate phosphoglucohydrolase, EC 3.2.1.122, 3.2.1.93
   H2O + Alpha,alpha'-Trehalose 6-phosphate <=> D-Glucose + D-Glucose 6-phosphate  (cytosol)
   Genes: Streptococcus_criceti_MAG_01__testmultiplegenomes.RAST.CDS.1857

4. Maltose phosphate 1 beta D glucosyltransferase, EC 2.4.1.8
   Phosphate + Maltose <=> D-Glucose + Beta D Glucose 1 phosphate  (cytosol)
   Genes: Streptococcus_criceti_MAG_01__testmultiplegenomes.RAST.CDS.2076

5. Maltodextrin glucosidase maltotriose, EC 2.4.1.8, 3.2.1.20
   H2O + Maltotriose <=> Maltose + D-Glucose  (cytosol)
   Genes: Streptococcus_criceti_MAG_01__testmultiplegenomes.RAST.CDS.1577

6. Amylomaltase maltotriose, EC 2.4.1.25, 2.4.1.8, 3.2.1.20
   Maltose + Maltotriose <=> D-Glucose + Maltotetraose  (cytosol)
   Genes: Streptococcus_criceti_MAG_01__testmultiplegenomes.RAST.CDS.614

7. Amylomaltase maltotetraose, EC 2.4.1.25, 2.4.1.8, 3.2.1.20
   Maltose + Maltotetraose <=> D-Glucose + Maltopentaose  (cytosol)
   Genes: Streptococcus_criceti_MAG_01__testmultiplegenomes.RAST.CDS.614

8. Amylomaltase maltopentaose, EC 2.4.1.25, 2.4.1.8, 3.2.1.20
   Maltose + Maltopentaose <=> D-Glucose + Maltohexaose  (cytosol)
   Genes: Streptococcus_criceti_MAG_01__testmultiplegenomes.RAST.CDS.614

9. maltose glucohydrolase, EC 3.2.1.20
   H2O + Maltose => 2 D-Glucose  (cytosol)
   Genes: Streptococcus_criceti_MAG_01__testmultiplegenomes.RAST.CDS.1577

Subsystem: Starch and sucrose metabolism